One subsystem of Path2Models BMID000000142176, a genome-scale metabolic model of Gardnerella vaginalis (strain HMP9231): 2 reactions and 2 genes.
The model assigns no subsystems; reactions are grouped by the KEGG pathway of their KEGG reaction, so a group may be only a fragment of its pathway. Arrows are two-way because the pipeline did not curate directions.

- H(+) + NADH(2-) + trans-3-Chloroallyl aldehyde <-> 3-chloroprop-2-en-1-ol + NAD(+) in the intracellular. trans-3-Chloro-2-propene-1-ol:NAD+ oxidoreductase (EC 1.1.1.1), encoded by HMPREF9231_0240 or HMPREF9231_0731.
- H(+) + NADH(2-) + cis-3-Chloroallyl aldehyde <-> cis-3-chloroprop-2-en-1-ol + NAD(+) in the intracellular. cis-3-chloro-2-propene-1-ol:NAD+ oxidoreductase (EC 1.1.1.1), encoded by HMPREF9231_0240 or HMPREF9231_0731.

Subsystem: Chloroalkane and chloroalkene degradation